One subsystem of ZS_bin_12_pep (JianfengLiu1/Biohydrogen_GEMs_iMeta), a genome-scale metabolic model of an organism or community that the file does not name: 84 reactions and 67 genes.
The model file names no subsystems; reactions are grouped by the subsystem or pathway that their identifiers have in BiGG, VMH, KEGG or MetaCyc, so a group may be only a fragment of its pathway.

1. S-adenosylmethione:2-demethylmenaquinone methyltransferase
   2-Demethylmenaquinone 8 + S-Adenosyl-L-methionine → S-Adenosyl-L-homocysteine + H+ + Menaquinone 8  (cytosol)
   Genes: ZS_bin_12_GM000289

2. 4-amino-2-methyl-5-phosphomethylpyrimidine synthetase
   5-amino-1-(5-phospho-D-ribosyl)imidazole + H2O + NAD+ → 4-Amino-2-methyl-5-phosphomethylpyrimidine + 2 Formate + 3 H+ + NADH  (cytosol)
   Genes: ZS_bin_12_GM002084

3. Phosphomethylpyrimidine kinase, EC 2.7.4.7
   4-Amino-2-methyl-5-phosphomethylpyrimidine + ATP → 2-Methyl-4-amino-5-hydroxymethylpyrimidine diphosphate + ADP  (cytosol)
   Genes: ZS_bin_12_GM001713

4. Thiamine-phosphate diphosphorylase, EC 2.5.1.3
   2-Methyl-4-amino-5-hydroxymethylpyrimidine diphosphate + 4-Methyl-5-(2-phosphoethyl)-thiazole + H+ → Diphosphate + Thiamin monophosphate  (cytosol)
   Genes: ZS_bin_12_GM001713 or ZS_bin_12_GM002085

5. Thiamine-phosphate kinase, EC 2.7.4.16
   ATP + Thiamin monophosphate → ADP + Thiamine diphosphate  (cytosol)
   Genes: ZS_bin_12_GM002083

6. Aspartate 1-decarboxylase, EC 4.1.1.11, 4.1.1.15
   L-Aspartate + H+ → Beta-Alanine + CO2  (cytosol)
   Genes: ZS_bin_12_GM000407

7. Pantothenate synthase, EC 6.3.2.1
   Beta-Alanine + ATP + (R)-Pantoate → AMP + H+ + (R)-Pantothenate + Diphosphate  (cytosol)
   Genes: ZS_bin_12_GM000964 or ZS_bin_12_GM001190

8. Pantothenate kinase, EC 2.7.1.33
   ATP + (R)-Pantothenate → D-4'-Phosphopantothenate + ADP + H+  (cytosol)
   Genes: ZS_bin_12_GM002031

9. Phosphopantothenate-cysteine ligase, EC 6.3.2.5
   D-4'-Phosphopantothenate + CTP + L-Cysteine → N-((R)-4-Phosphopantothenoyl)-L-cysteine + CMP + H+ + Diphosphate  (cytosol)
   Genes: ZS_bin_12_GM001975

10. Phosphopantothenoylcysteine decarboxylase, EC 4.1.1.36
   N-((R)-4-Phosphopantothenoyl)-L-cysteine + H+ → CO2 + Pantetheine 4'-phosphate  (cytosol)
   Genes: ZS_bin_12_GM001975

11. Pantetheine-phosphate adenylyltransferase, EC 2.7.7.3
   ATP + H+ + Pantetheine 4'-phosphate → Dephospho-CoA + Diphosphate  (cytosol)
   Genes: ZS_bin_12_GM002268

12. Dephospho-CoA kinase, EC 2.7.1.24
   ATP + Dephospho-CoA → ADP + CoA + H+  (cytosol)
   Genes: ZS_bin_12_GM001796

13. L-aspartate oxidase
   L-Aspartate + Ubiquinone-8 → H+ + Iminoaspartate + Ubiquinol-8  (cytosol)
   Genes: ZS_bin_12_GM001815

14. Quinolinate synthase, EC 2.5.1.72
   Dihydroxyacetone phosphate + Iminoaspartate → 2 H2O + Phosphate + Quinolinate  (cytosol)
   Genes: ZS_bin_12_GM000948

15. Nicotinate-nucleotide diphosphorylase (carboxylating), EC 2.4.2.19
   2 H+ + 5-Phospho-alpha-D-ribose 1-diphosphate + Quinolinate → CO2 + Nicotinate D-ribonucleotide + Diphosphate  (cytosol)
   Genes: ZS_bin_12_GM000947

16. L-aspartate oxidase, EC 1.5.99
   L-Aspartate + Fumarate → H+ + Iminoaspartate + Succinate  (cytosol)
   Genes: ZS_bin_12_GM001815

17. L-aspartate oxidase, EC 1.4.3.16
   L-Aspartate + O2 → Hydrogen peroxide + H+ + Iminoaspartate  (cytosol)
   Genes: ZS_bin_12_GM001815

18. Biotin synthase, EC 2.8.1.6
   Dethiobiotin + 2 Sulfur ⇌ Biotin + Hydrogen sulfide  (cytosol)
   Genes: ZS_bin_12_GM001281

19. 3,4-Dihydroxy-2-butanone-4-phosphate synthase, EC 4.1.99.12
   D-Ribulose 5-phosphate → 3,4-dihydroxy-2-butanone 4-phosphate + Formate  (cytosol)
   Genes: ZS_bin_12_GM001054

20. Riboflavin synthase, EC 2.5.1.78, 2.5.1.9
   4-(1-D-Ribitylamino)-5-aminouracil + 3,4-dihydroxy-2-butanone 4-phosphate → 6,7-Dimethyl-8-(1-D-ribityl)lumazine + 2 H2O + Phosphate  (cytosol)
   Genes: ZS_bin_12_GM001053 or (ZS_bin_12_GM001053 and ZS_bin_12_GM001055)

21. Riboflavin synthase, EC 2.5.1.9
   2 6,7-Dimethyl-8-(1-D-ribityl)lumazine → 4-(1-D-Ribitylamino)-5-aminouracil + Riboflavin C17H20N4O6  (cytosol)
   Genes: ZS_bin_12_GM001053 or (ZS_bin_12_GM001053 and ZS_bin_12_GM001055)

22. Riboflavin kinase, EC 2.7.1.26
   ATP + Riboflavin C17H20N4O6 → ADP + FMN C17H19N4O9P + H+  (cytosol)
   Genes: ZS_bin_12_GM001231

23. FMN adenylyltransferase, EC 2.7.7.2
   ATP + FMN C17H19N4O9P + H+ → FAD + Diphosphate  (cytosol)
   Genes: ZS_bin_12_GM001231

24. 1-deoxy-D-xylulose 5-phosphate synthase, EC 2.2.1.7
   Glyceraldehyde 3-phosphate + H+ + Pyruvate → CO2 + 1-deoxy-D-xylulose 5-phosphate  (cytosol)
   Genes: ZS_bin_12_GM000738

25. 1-deoxy-D-xylulose reductoisomerase, EC 1.1.1.267
   1-deoxy-D-xylulose 5-phosphate + H+ + NADPH → 2-C-methyl-D-erythritol 4-phosphate + NADP+  (cytosol)
   Genes: ZS_bin_12_GM000352

26. 2-C-methyl-D-erythritol 4-phosphate cytidylyltransferase, EC 2.7.7.60
   2-C-methyl-D-erythritol 4-phosphate + CTP + H+ → 4-(cytidine 5'-diphospho)-2-C-methyl-D-erythritol + Diphosphate  (cytosol)
   Genes: ZS_bin_12_GM001999

27. 4-(cytidine 5'-diphospho)-2-C-methyl-D-erythritol kinase, EC 2.7.1.148
   4-(cytidine 5'-diphospho)-2-C-methyl-D-erythritol + ATP → 2-phospho-4-(cytidine 5'-diphospho)-2-C-methyl-D-erythritol + ADP + H+  (cytosol)
   Genes: ZS_bin_12_GM000740

28. 2-C-methyl-D-erythritol 2,4-cyclodiphosphate synthase, EC 4.6.1.12
   2-phospho-4-(cytidine 5'-diphospho)-2-C-methyl-D-erythritol → 2-C-methyl-D-erythritol 2,4-cyclodiphosphate + CMP  (cytosol)
   Genes: ZS_bin_12_GM001999

29. 2C-methyl-D-erythritol 2,4 cyclodiphosphate dehydratase
   2-C-methyl-D-erythritol 2,4-cyclodiphosphate + NADH → 1-hydroxy-2-methyl-2-(E)-butenyl 4-diphosphate + H2O + NAD+  (cytosol)
   Genes: ZS_bin_12_GM000354

30. 1-hydroxy-2-methyl-2-(E)-butenyl 4-diphosphate reductase (dmpp), EC 1.17.1.2
   1-hydroxy-2-methyl-2-(E)-butenyl 4-diphosphate + H+ + NADH → Dimethylallyl diphosphate + H2O + NAD+  (cytosol)
   Genes: ZS_bin_12_GM001605 or ZS_bin_12_GM001797

31. Dimethylallyltranstransferase, EC 2.5.1.1
   Dimethylallyl diphosphate + Isopentenyl diphosphate → Geranyl diphosphate + Diphosphate  (cytosol)
   Genes: ZS_bin_12_GM000288 or ZS_bin_12_GM001122

32. Geranyltranstransferase, EC 2.5.1.10
   Geranyl diphosphate + Isopentenyl diphosphate → Farnesyl diphosphate + Diphosphate  (cytosol)
   Genes: ZS_bin_12_GM000288 or ZS_bin_12_GM001122

33. Octaprenyl pyrophosphate synthase, EC 2.5.1.90
   Farnesyl diphosphate + 5 Isopentenyl diphosphate → All-trans-Octaprenyl diphosphate + 5 Diphosphate  (cytosol)
   Genes: ZS_bin_12_GM000288

34. 1,4-dihydroxy-2-naphthoate octaprenyltransferase, EC 2.5.1.74
   1,4-Dihydroxy-2-naphthoate + H+ + All-trans-Octaprenyl diphosphate → 2-Demethylmenaquinol 8 + CO2 + Diphosphate  (cytosol)
   Genes: ZS_bin_12_GM001534 and ZS_bin_12_GM001535

35. Hydroxybenzoate octaprenyltransferase, EC 2.5.1.39
   4-Hydroxybenzoate + All-trans-Octaprenyl diphosphate → 3-Octaprenyl-4-hydroxybenzoate + Diphosphate  (cytosol)

36. Octaprenyl-hydroxybenzoate decarboxylase, EC 4.1.1.98
   3-Octaprenyl-4-hydroxybenzoate + H+ → 2-Octaprenylphenol + CO2  (cytosol)
   Genes: ZS_bin_12_GM001533 or ZS_bin_12_GM001534

37. 2-Octaprenylphenol hydroxylase
   2-Octaprenylphenol + 0.5 O2 → 2-Octaprenyl-6-hydroxyphenol  (cytosol)
   Genes: ZS_bin_12_GM001036

38. Undecaprenyl diphosphate synthase, EC 2.5.1.31
   Farnesyl diphosphate + 8 Isopentenyl diphosphate + H+ → 8 Diphosphate + Undecaprenyl diphosphate  (cytosol)
   Genes: ZS_bin_12_GM000351

39. Isopentenyl-diphosphate D-isomerase, EC 5.3.3.2
   Isopentenyl diphosphate ⇌ Dimethylallyl diphosphate  (cytosol)
   Genes: ZS_bin_12_GM000318

40. 1-hydroxy-2-methyl-2-(E)-butenyl 4-diphosphate reductase (ipdp), EC 1.17.1.2
   1-hydroxy-2-methyl-2-(E)-butenyl 4-diphosphate + H+ + NADH → H2O + Isopentenyl diphosphate + NAD+  (cytosol)
   Genes: ZS_bin_12_GM001605 or ZS_bin_12_GM001797

41. Pyridoxine 5'-phosphate synthase
   1-deoxy-D-xylulose 5-phosphate + NAD+ + O-Phospho-4-hydroxy-L-threonine → CO2 + 2 H2O + H+ + NADH + Pyridoxine 5'-phosphate + Phosphate  (cytosol)
   Genes: ZS_bin_12_GM000182

42. Pyridoxine 5-phosphate phosphatase, EC 3.1.3.74
   H2O + Pyridoxine 5'-phosphate → Phosphate + Pyridoxine  (cytosol)
   Genes: ZS_bin_12_GM001714

43. Thiazole phosphate synthesis
   ATP + L-Cysteine + 1-deoxy-D-xylulose 5-phosphate + L-Tyrosine → 4-Hydroxy-benzyl alcohol + 4-Methyl-5-(2-phosphoethyl)-thiazole + L-Alanine + AMP + CO2 + H2O + H+ + Diphosphate  (cytosol)
   Genes: ZS_bin_12_GM001280 or ZS_bin_12_GM001899

44. Erythrose 4-phosphate dehydrogenase, EC 1.2.1.72
   D-Erythrose 4-phosphate + H2O + NAD+ ⇌ 4-Phospho-D-erythronate + 2 H+ + NADH  (cytosol)
   Genes: ZS_bin_12_GM000744

45. Erythronate 4-phosphate (4per) dehydrogenase, EC 1.1.1.290
   4-Phospho-D-erythronate + NAD+ ⇌ H+ + NADH + 2-Oxo-3-hydroxy-4-phosphobutanoate  (cytosol)
   Genes: ZS_bin_12_GM000361

46. O-Phospho-4-hydroxy-L-threonine:2-oxoglutarate aminotransferase, EC 2.6.1.52
   L-Glutamate + 2-Oxo-3-hydroxy-4-phosphobutanoate ⇌ 2-Oxoglutarate + O-Phospho-4-hydroxy-L-threonine  (cytosol)
   Genes: ZS_bin_12_GM002080

47. GDP diphosphokinase, EC 2.7.6.5
   ATP + GDP → AMP + H+ + Guanosine 3',5'-bis(diphosphate)  (cytosol)
   Genes: ZS_bin_12_GM001176

48. Guanosine-3',5'-bis(diphosphate) 3'-diphosphatase, EC 3.1.7.2
   H2O + Guanosine 3',5'-bis(diphosphate) → GDP + Diphosphate  (cytosol)
   Genes: ZS_bin_12_GM001176 or ZS_bin_12_GM001266

49. GTP cyclohydrolase I, EC 3.5.4.16
   GTP + H2O → 2-Amino-4-hydroxy-6-(erythro-1,2,3-trihydroxypropyl)dihydropteridine triphosphate + Formate + H+  (cytosol)
   Genes: ZS_bin_12_GM000491

50. Dihydroneopterin triphosphate pyrophosphatase, EC 3.6.1.67
   2-Amino-4-hydroxy-6-(erythro-1,2,3-trihydroxypropyl)dihydropteridine triphosphate + H2O → Dihydroneopterin monophosphate + H+ + Diphosphate  (cytosol)
   Genes: ZS_bin_12_GM001914

51. Dihydroneopterin monophosphate dephosphorylase, EC 3.6.1.-
   Dihydroneopterin monophosphate + H2O → Dihydroneopterin + Phosphate  (cytosol)
   Genes: ZS_bin_12_GM001914

52. Dihydroneopterin aldolase reversible, EC 4.1.2.25
   Dihydroneopterin ⇌ 6-hydroxymethyl dihydropterin + Glycolaldehyde  (cytosol)

53. 6-hydroxymethyl-dihydropterin pyrophosphokinase, EC 2.7.6.3
   6-hydroxymethyl dihydropterin + ATP → 6-hydroxymethyl-dihydropterin pyrophosphate + AMP + H+  (cytosol)
   Genes: ZS_bin_12_GM001185

54. Dihydropteroate synthase, EC 2.5.1.15
   4-Aminobenzoate + 6-hydroxymethyl-dihydropterin pyrophosphate → Dihydropteroate + Diphosphate  (cytosol)
   Genes: ZS_bin_12_GM000782

55. Dihydrofolate synthase, EC 6.3.2.12, 6.3.2.17
   ATP + Dihydropteroate + L-Glutamate → ADP + 7,8-Dihydrofolate + H+ + Phosphate  (cytosol)
   Genes: ZS_bin_12_GM001765

56. Dihydrofolate reductase, EC 1.5.1.3
   7,8-Dihydrofolate + H+ + NADPH ⇌ NADP+ + 5,6,7,8-Tetrahydrofolate  (cytosol)
   Genes: ZS_bin_12_GM000782

57. GTP cyclohydrolase II (25drapp), EC 3.5.4.25
   GTP + 3 H2O → 2,5-Diamino-6-(ribosylamino)-4-(3H)-pyrimidinone 5'-phosphate + Formate + 2 H+ + Diphosphate  (cytosol)
   Genes: ZS_bin_12_GM001054

58. Diaminohydroxyphosphoribosylaminopryrimidine deaminase (25drapp), EC 3.5.4.26
   2,5-Diamino-6-(ribosylamino)-4-(3H)-pyrimidinone 5'-phosphate + H2O + H+ → 5-Amino-6-(5'-phosphoribosylamino)uracil + Ammonium  (cytosol)
   Genes: ZS_bin_12_GM001056

59. 5-amino-6-(5-phosphoribosylamino)uracil reductase, EC 1.1.1.193
   5-Amino-6-(5'-phosphoribosylamino)uracil + H+ + NADPH → 5-Amino-6-(5'-phosphoribitylamino)uracil + NADP+  (cytosol)
   Genes: ZS_bin_12_GM001056

60. Pyrimidine phosphatase, EC 3.1.3.-, 3.1.3.104
   5-Amino-6-(5'-phosphoribitylamino)uracil + H2O → 4-(1-D-Ribitylamino)-5-aminouracil + Phosphate  (cytosol)
   Genes: ZS_bin_12_GM001053

61. GTP diphosphokinase, EC 2.7.6.5
   ATP + GTP → AMP + Guanosine 3'-diphosphate 5'-triphosphate + H+  (cytosol)
   Genes: ZS_bin_12_GM001176

62. Guanosine 3'-diphosphate 5'-triphosphate 3'-diphosphatase, EC 3.1.7.2
   Guanosine 3'-diphosphate 5'-triphosphate + H2O → GTP + Diphosphate  (cytosol)
   Genes: ZS_bin_12_GM001266

63. Hydroxyethylthiazole kinase, EC 2.7.1.50
   4-Methyl-5-(2-hydroxyethyl)-thiazole + ATP → 4-Methyl-5-(2-phosphoethyl)-thiazole + ADP + H+  (cytosol)
   Genes: ZS_bin_12_GM001319

64. Hydroxymethylpyrimidine kinase (ATP), EC 2.7.1.49
   4-Amino-5-hydroxymethyl-2-methylpyrimidine + ATP → 4-Amino-2-methyl-5-phosphomethylpyrimidine + ADP + H+  (cytosol)
   Genes: ZS_bin_12_GM001713

65. L threonine kinase, EC 2.7.1.177
   ATP + L-Threonine → ADP + H+ + L-Threonine O-3-phosphate  (cytosol)
   Genes: ZS_bin_12_GM001059

66. 3-methyl-2-oxobutanoate hydroxymethyltransferase, EC 2.1.2.11
   3-Methyl-2-oxobutanoate + H2O + 5,10-Methylenetetrahydrofolate → 2-Dehydropantoate + 5,6,7,8-Tetrahydrofolate  (cytosol)
   Genes: ZS_bin_12_GM001189

67. 2-dehydropantoate 2-reductase, EC 1.1.1.169
   2-Dehydropantoate + H+ + NADPH → NADP+ + (R)-Pantoate  (cytosol)
   Genes: ZS_bin_12_GM001613

68. NAD diphosphatase, EC 3.6.1.22, 3.6.1.9
   H2O + NAD+ → AMP + 2 H+ + NMN  (cytosol)
   Genes: ZS_bin_12_GM002293

69. Nicotinamide-nucleotide adenylyltransferase, EC 2.7.7.1, 2.7.7.18
   ATP + H+ + NMN → NAD+ + Diphosphate  (cytosol)
   Genes: ZS_bin_12_GM001396

70. Nicotinamide-nucleotide amidase, EC 3.5.1.42
   H2O + NMN → Ammonium + Nicotinate D-ribonucleotide  (cytosol)
   Genes: ZS_bin_12_GM000675

71. NAD kinase, EC 2.7.1.23
   ATP + NAD+ → ADP + H+ + NADP+  (cytosol)
   Genes: ZS_bin_12_GM001826

72. NAD synthase (nh3), EC 6.3.1.5, 6.3.5.1
   ATP + Deamino-NAD+ + Ammonium → AMP + H+ + NAD+ + Diphosphate  (cytosol)
   Genes: ZS_bin_12_GM002018

73. Naphthoate synthase, EC 4.1.3.36
   O-Succinylbenzoyl-CoA → CoA + 1,4-Dihydroxy-2-naphthoate  (cytosol)

74. Glutamate-1-semialdehyde aminotransferase, EC 5.4.3.8
   L-Glutamate 1-semialdehyde ⇌ 5-Amino-4-oxopentanoate  (cytosol)
   Genes: ZS_bin_12_GM000230

75. Porphobilinogen synthase, EC 4.2.1.24
   2 5-Amino-4-oxopentanoate → 2 H2O + H+ + Porphobilinogen  (cytosol)
   Genes: ZS_bin_12_GM001220

76. Hydroxymethylbilane synthase, EC 2.5.1.61, 4.3.1.8
   H2O + 4 Porphobilinogen → Hydroxymethylbilane + 4 Ammonium  (cytosol)
   Genes: ZS_bin_12_GM001814

77. Uroporphyrinogen-III synthase, EC 4.2.1.75
   Hydroxymethylbilane → H2O + Uroporphyrinogen III  (cytosol)
   Genes: ZS_bin_12_GM001816

78. Uroporphyrinogen methyltransferase, EC 2.1.1.107
   2 S-Adenosyl-L-methionine + Uroporphyrinogen III → 2 S-Adenosyl-L-homocysteine + Dihydrosirohydrochlorin + H+  (cytosol)
   Genes: ZS_bin_12_GM001619 or ZS_bin_12_GM001816

79. Sirohydrochlorin dehydrogenase (NAD), EC 1.3.1.76
   Dihydrosirohydrochlorin + NAD+ → H+ + NADH + Sirohydrochlorin  (cytosol)
   Genes: ZS_bin_12_GM001619

80. Sirohydrochlorin ferrochelatase, EC 4.99.1.4
   Fe2+ + Sirohydrochlorin → 3 H+ + Siroheme  (cytosol)
   Genes: ZS_bin_12_GM001619

81. Glutamyl-tRNA reductase, EC 1.2.1.70
   L-Glutamyl-tRNA(Glu) + H+ + NADPH → L-Glutamate 1-semialdehyde + NADP+ + TRNA (Glu)  (cytosol)
   Genes: ZS_bin_12_GM001620

82. Glutamyl-tRNA synthetase, EC 6.1.1.17, 6.1.1.24
   ATP + L-Glutamate + TRNA (Glu) → AMP + L-Glutamyl-tRNA(Glu) + Diphosphate  (cytosol)
   Genes: ZS_bin_12_GM002309

83. Pyridoxal kinase, EC 2.7.1.35
   ATP + Pyridoxal → ADP + H+ + Pyridoxal 5'-phosphate  (cytosol)

84. Pyridoxal 5-phosphate phosphatase, EC 3.1.3.74
   H2O + Pyridoxal 5'-phosphate → Phosphate + Pyridoxal  (cytosol)
   Genes: ZS_bin_12_GM000646 or ZS_bin_12_GM001714

Subsystem: Cofactor and Prosthetic Group Biosynthesis